One subsystem of The Consensus Genome-Scale Metabolic Model of Yeast (hongzhonglu/digital_cell_course), a genome-scale metabolic model of Saccharomyces cerevisiae S288C: 10 reactions and 2 genes.

1. Methionine aminopeptidase 2 (MAP 2) (MetAP 2) (EC 3.4.11.18) (Peptidase M)
   H2O + Met-Ala ⇌ L-methionine + L-alanine  (vacuole)
   Genes: MAP2 [YBL091C] or MAP1 [YLR244C]
   Note: added after new annotation (PR #142)

2. dipeptidase, EC 3.4.13.18
   H2O + Gly-Met → L-methionine + L-glycine  (vacuole)
   Note: added after the Biolog update (PR #149); rhea:37323;Gly-Met_N Source

3. dipeptidase, EC 3.4.13.18
   H2O + Ala-Asp → L-aspartate + L-alanine  (vacuole)
   Note: added after the Biolog update (PR #149); rhea:37267;Ala-Asp_N Source

4. L-alanyl-gamma-L-glutamate peptidase, EC 3.4.13.18
   H2O + Ala-Glu → L-glutamate + L-alanine  (vacuole)
   Note: added after the Biolog update (PR #149); rhea:29335;Ala-Glu_N Source

5. cytosol nonspecific dipeptidase, EC 3.4.13.18
   H2O + Ala-Gln → L-glutamine + L-alanine  (vacuole)
   Note: added after the Biolog update (PR #149); rhea:37275;Ala-Gln_N Source

6. Cytosol non-specific dipeptidase, EC 3.4.13.18
   H2O + Ala-His → L-histidine + L-alanine  (vacuole)
   Note: added after the Biolog update (PR #149); rhea:37283;Ala-His_N Source

7. Cytosol non-specific dipeptidase, EC 3.4.13.18
   H2O + Ala-Thr → L-alanine + L-threonine  (vacuole)
   Note: added after the Biolog update (PR #149); rhea:37299;Ala-Thr_N Source

8. Cytosol non-specific dipeptidase, EC 3.4.13.18
   H2O + Gly-Asn → L-asparagine + L-glycine  (vacuole)
   Note: added after the Biolog update (PR #149); rhea:37307;Gly-Asn_N Source

9. Cytosol non-specific dipeptidase, EC 3.4.13.18
   H2O + Gly-Gln → L-glutamine + L-glycine  (vacuole)
   Note: added after the Biolog update (PR #149); rhea:37315;Gly-Gln_N Source

10. cytosol nonspecific dipeptidase, EC 3.4.13.18
   H2O + Gly-Glu → L-glutamate + L-glycine  (vacuole)
   Note: added after the Biolog update (PR #149); rhea:36463;Gly-Glu_N Source

Genes: MAP2, MAP1

Subsystem: Dipeptidases